One subsystem of B_fragilis_HM_714 (behzadk/ParaGEM), a genome-scale metabolic model of an organism or community that the file does not name: 80 reactions and 10 genes.
The model file names no subsystems; reactions are grouped by the subsystem or pathway that their identifiers have in BiGG, VMH, KEGG or MetaCyc, so a group may be only a fragment of its pathway.

1. 2-acyl-glycerophospho-ethanolamine acyltransferase (n-C16:0), EC 2.3.1.40
   2-Acyl-sn-glycero-3-phosphoethanolamine (n-C16:0) + ATP + Hexadecanoate (n-C16:0) → AMP + Phosphatidylethanolamine (dihexadecanoyl, n-C16:0) + Diphosphate  (cytosol)
   Genes: EIY94516_1

2. 2-acyl-glycerophospho-ethanolamine acyltransferase (n-C18:0), EC 2.3.1.40
   2-Acyl-sn-glycero-3-phosphoethanolamine (n-C18:0) + ATP + Octadecanoate (n-C18:0) → AMP + Phosphatidylethanolamine (dioctadecanoyl, n-C18:0) + Diphosphate  (cytosol)
   Genes: EIY94516_1

3. 2-acyl-glycerophospho-glycerol acyltransferase (n-C16:0)
   2-Acyl-sn-glycero-3-phosphoglycerol (n-C16:0) + ATP + Hexadecanoate (n-C16:0) → AMP + Phosphatidylglycerol (dihexadecanoyl, n-C16:0) + Diphosphate  (cytosol)
   Genes: EIY94516_1

4. 2-acyl-glycerophospho-glycerol acyltransferase (n-C16:1)
   2-Acyl-sn-glycero-3-phosphoglycerol (n-C16:1) + ATP + Hexadecenoate (n-C16:1) → AMP + Phosphatidylglycerol (dihexadec-9-enoyl, n-C16:1) + Diphosphate  (cytosol)
   Genes: EIY94516_1

5. 2-acyl-glycerophospho-glycerol acyltransferase (n-C18:0)
   2-Acyl-sn-glycero-3-phosphoglycerol (n-C18:0) + ATP + Octadecanoate (n-C18:0) → AMP + Phosphatidylglycerol (dioctadecanoyl, n-C18:0) + Diphosphate  (cytosol)
   Genes: EIY94516_1

6. Aldose reductase (acetol)
   Acetol + H+ + NADH → (R)-Propane-1,2-diol + NAD+  (cytosol)

7. Diacylglycerol kinase (n-C18:1)
   1,2-Diacyl-sn-glycerol (dioctadec-11-enoyl, n-C18:1) + ATP → ADP + H+ + 1,2-dioctadec-11-enoyl-sn-glycerol 3-phosphate  (cytosol)

8. CDP-diacylglycerol synthetase (n-C18:1), EC 2.7.7.41
   CTP + H+ + 1,2-dioctadec-11-enoyl-sn-glycerol 3-phosphate → CDP-1,2-dioctadec-11-enoylglycerol + Diphosphate  (cytosol)
   Genes: EIY92486_1 or EIZ01249_1

9. Phosphatidylglycerol synthase (n-C18:1), EC 2.7.8.5
   CDP-1,2-dioctadec-11-enoylglycerol + Glycerol 3-phosphate → CMP + H+ + Phosphatidylglycerophosphate (dioctadec-11-enoyl, n-C18:1)  (cytosol)

10. Phosphatidylserine syntase (n-C18:1), EC 2.7.8.8
   CDP-1,2-dioctadec-11-enoylglycerol + L-Serine → CMP + H+ + Phosphatidylserine (dioctadec-11-enoyl, n-C18:1)  (cytosol)
   Genes: EIZ01186_1

11. Phosphatidylserine decarboxylase (n-C18:1), EC 4.1.1.65
   H+ + Phosphatidylserine (dioctadec-11-enoyl, n-C18:1) → CO2 + Phosphatidylethanolamine (dioctadec-11-enoyl, n-C18:1)  (cytosol)
   Genes: EIZ01187_1

12. Lysophospholipase L2 (2-acylglycerophosphotidate, n-C12:0), EC 3.1.1.5
   2-dodecanoyl-sn-glycerol 3-phosphate + H2O → Dodecanoate (n-C12:0) + Glycerol 3-phosphate + 2 H+  (cytosol)

13. 2-acyl-glycerophospho-glycerol acyltransferase (n-C12:0)
   2-Acyl-sn-glycero-3-phosphoglycerol (n-C12:0) + ATP + Dodecanoate (n-C12:0) → AMP + Phosphatidylglycerol (didodecanoyl, n-C12:0) + Diphosphate  (cytosol)
   Genes: EIY94516_1

14. Glycerol-3-phosphate acyltransferase (C12:0), EC 2.3.1.15
   Dodecanoyl-ACP (n-C12:0ACP) + Glycerol 3-phosphate → 1-dodecanoyl-sn-glycerol 3-phosphate + Acyl carrier protein  (cytosol)

15. 1-tetradecanoyl-sn-glycerol 3-phosphate O-acyltransferase (n-C12:0), EC 2.3.1.51
   1-dodecanoyl-sn-glycerol 3-phosphate + Dodecanoyl-ACP (n-C12:0ACP) → Acyl carrier protein + 1,2-didodecanoyl-sn-glycerol 3-phosphate  (cytosol)
   Genes: EIY97314_1 or EIY97344_1

16. CDP-diacylglycerol synthetase (n-C12:0), EC 2.7.7.41
   CTP + H+ + 1,2-didodecanoyl-sn-glycerol 3-phosphate → CDP-1,2-didodecanoylglycerol + Diphosphate  (cytosol)
   Genes: EIY92486_1 or EIZ01249_1

17. Phosphatidylserine syntase (n-C12:0), EC 2.7.8.8
   CDP-1,2-didodecanoylglycerol + L-Serine → CMP + H+ + Phosphatidylserine (didodecanoyl, n-C12:0)  (cytosol)
   Genes: EIZ01186_1

18. Phosphatidylserine decarboxylase (n-C12:0), EC 4.1.1.65
   H+ + Phosphatidylserine (didodecanoyl, n-C12:0) → CO2 + Phosphatidylethanolamine (didodecanoyl, n-C12:0)  (cytosol)
   Genes: EIZ01187_1

19. Glycerol-3-phosphate acyltransferase (C14:0), EC 2.3.1.15
   Glycerol 3-phosphate + Myristoyl-ACP (n-C14:0ACP) → 1-tetradecanoyl-sn-glycerol 3-phosphate + Acyl carrier protein  (cytosol)

20. 1-tetradecanoyl-sn-glycerol 3-phosphate O-acyltransferase (n-C14:0), EC 2.3.1.51
   1-tetradecanoyl-sn-glycerol 3-phosphate + Myristoyl-ACP (n-C14:0ACP) → Acyl carrier protein + 1,2-ditetradecanoyl-sn-glycerol 3-phosphate  (cytosol)
   Genes: EIY97314_1 or EIY97344_1

21. CDP-diacylglycerol synthetase (n-C14:0), EC 2.7.7.41
   CTP + H+ + 1,2-ditetradecanoyl-sn-glycerol 3-phosphate → CDP-1,2-ditetradecanoylglycerol + Diphosphate  (cytosol)
   Genes: EIY92486_1 or EIZ01249_1

22. Phosphatidylserine syntase (n-C14:0)
   CDP-1,2-ditetradecanoylglycerol + L-Serine → CMP + H+ + Phosphatidylserine (ditetradecanoyl, n-C14:0)  (cytosol)
   Genes: EIZ01186_1

23. Phosphatidylserine decarboxylase (n-C14:0)
   H+ + Phosphatidylserine (ditetradecanoyl, n-C14:0) → CO2 + Phosphatidylethanolamine (ditetradecanoyl, n-C14:0)  (cytosol)
   Genes: EIZ01187_1

24. Glycerol-3-phosphate acyltransferase (C14:1), EC 2.3.1.15
   Glycerol 3-phosphate + Cis-tetradec-7-enoyl-[acyl-carrier protein] (n-C14:1) → 1-tetradec-7-enoyl-sn-glycerol 3-phosphate + Acyl carrier protein  (cytosol)

25. 1-tetradec-7-enoyl-sn-glycerol 3-phosphate O-acyltransferase (n-C14:1), EC 2.3.1.51
   1-tetradec-7-enoyl-sn-glycerol 3-phosphate + Cis-tetradec-7-enoyl-[acyl-carrier protein] (n-C14:1) → Acyl carrier protein + 1,2-ditetradec-7-enoyl-sn-glycerol 3-phosphate  (cytosol)
   Genes: EIY97314_1

26. CDP-diacylglycerol synthetase (n-C14:1), EC 2.7.7.41
   CTP + H+ + 1,2-ditetradec-7-enoyl-sn-glycerol 3-phosphate → CDP-1,2-ditetradec-7-enoylglycerol + Diphosphate  (cytosol)
   Genes: EIZ01249_1

27. Phosphatidylserine syntase (n-C14:1)
   CDP-1,2-ditetradec-7-enoylglycerol + L-Serine → CMP + H+ + Phosphatidylserine (ditetradec-7-enoyl, n-C14:1)  (cytosol)
   Genes: EIZ01186_1

28. Phosphatidylserine decarboxylase (n-C14:1)
   H+ + Phosphatidylserine (ditetradec-7-enoyl, n-C14:1) → CO2 + Phosphatidylethanolamine (ditetradec-7-enoyl, n-C14:1)  (cytosol)
   Genes: EIZ01187_1

29. Glycerol-3-phosphate acyltransferase (C16:0), EC 2.3.1.15
   Glycerol 3-phosphate + Palmitoyl-ACP (n-C16:0ACP) → 1-hexadecanoyl-sn-glycerol 3-phosphate + Acyl carrier protein  (cytosol)

30. 1-hexadecanoyl-sn-glycerol 3-phosphate O-acyltransferase (n-C16:0), EC 2.3.1.51
   1-hexadecanoyl-sn-glycerol 3-phosphate + Palmitoyl-ACP (n-C16:0ACP) → Acyl carrier protein + 1,2-dihexadecanoyl-sn-glycerol 3-phosphate  (cytosol)
   Genes: EIY97314_1 or EIY97344_1

31. CDP-diacylglycerol synthetase (n-C16:0), EC 2.7.7.41
   CTP + H+ + 1,2-dihexadecanoyl-sn-glycerol 3-phosphate → CDP-1,2-dihexadecanoylglycerol + Diphosphate  (cytosol)
   Genes: EIY92486_1 or EIZ01249_1

32. Phosphatidylserine syntase (n-C16:0), EC 2.7.8.8
   CDP-1,2-dihexadecanoylglycerol + L-Serine → CMP + H+ + Phosphatidylserine (dihexadecanoyl, n-C16:0)  (cytosol)
   Genes: EIZ01186_1

33. Phosphatidylserine decarboxylase (n-C16:0), EC 4.1.1.65
   H+ + Phosphatidylserine (dihexadecanoyl, n-C16:0) → CO2 + Phosphatidylethanolamine (dihexadecanoyl, n-C16:0)  (cytosol)
   Genes: EIZ01187_1

34. Glycerol-3-phosphate acyltransferase (C16:1), EC 2.3.1.15
   Glycerol 3-phosphate + Cis-hexadec-9-enoyl-[acyl-carrier protein] (n-C16:1) → 1-hexadec-9-enoyl-sn-glycerol 3-phosphate + Acyl carrier protein  (cytosol)

35. 1-hexadec-7-enoyl-sn-glycerol 3-phosphate O-acyltransferase (n-C16:1), EC 2.3.1.51
   1-hexadec-9-enoyl-sn-glycerol 3-phosphate + Cis-hexadec-9-enoyl-[acyl-carrier protein] (n-C16:1) → Acyl carrier protein + 1,2-dihexadec-9-enoyl-sn-glycerol 3-phosphate  (cytosol)
   Genes: EIY97314_1 or EIY97344_1

36. CDP-diacylglycerol synthetase (n-C16:1), EC 2.7.7.41
   CTP + H+ + 1,2-dihexadec-9-enoyl-sn-glycerol 3-phosphate → CDP-1,2-dihexadec-9-enoylglycerol + Diphosphate  (cytosol)
   Genes: EIY92486_1 or EIZ01249_1

37. Phosphatidylserine syntase (n-C16:1), EC 2.7.8.8
   CDP-1,2-dihexadec-9-enoylglycerol + L-Serine → CMP + H+ + Phosphatidylserine (dihexadec-9-enoyl, n-C16:1)  (cytosol)
   Genes: EIZ01186_1

38. Phosphatidylserine decarboxylase (n-C16:1), EC 4.1.1.65
   H+ + Phosphatidylserine (dihexadec-9-enoyl, n-C16:1) → CO2 + Phosphatidylethanolamine (dihexadec-9enoyl, n-C16:1)  (cytosol)
   Genes: EIZ01187_1

39. Glycerol-3-phosphate acyltransferase (C18:0), EC 2.3.1.15
   Glycerol 3-phosphate + Octadecanoyl-ACP (n-C18:0ACP) → 1-octadecanoyl-sn-glycerol 3-phosphate + Acyl carrier protein  (cytosol)

40. 1-octadecanoyl-sn-glycerol 3-phosphate O-acyltransferase (n-C18:0), EC 2.3.1.51
   1-octadecanoyl-sn-glycerol 3-phosphate + Octadecanoyl-ACP (n-C18:0ACP) → Acyl carrier protein + 1,2-dioctadecanoyl-sn-glycerol 3-phosphate  (cytosol)
   Genes: EIY97314_1 or EIY97344_1

41. CDP-diacylglycerol synthetase (n-C18:0), EC 2.7.7.41
   CTP + H+ + 1,2-dioctadecanoyl-sn-glycerol 3-phosphate → CDP-1,2-dioctadecanoylglycerol + Diphosphate  (cytosol)
   Genes: EIY92486_1 or EIZ01249_1

42. Phosphatidylserine syntase (n-C18:0), EC 2.7.8.8
   CDP-1,2-dioctadecanoylglycerol + L-Serine → CMP + H+ + Phosphatidylserine (dioctadecanoyl, n-C18:0)  (cytosol)
   Genes: EIZ01186_1

43. Phosphatidylserine decarboxylase (n-C18:0), EC 4.1.1.65
   H+ + Phosphatidylserine (dioctadecanoyl, n-C18:0) → CO2 + Phosphatidylethanolamine (dioctadecanoyl, n-C18:0)  (cytosol)
   Genes: EIZ01187_1

44. Glycerol-3-phosphate acyltransferase (C18:1), EC 2.3.1.15
   Glycerol 3-phosphate + Cis-octadec-11-enoyl-[acyl-carrier protein] (n-C18:1) → 1-octadec-11-enoyl-sn-glycerol 3-phosphate + Acyl carrier protein  (cytosol)

45. 1-octadec-7-enoyl-sn-glycerol 3-phosphate O-acyltransferase (n-C18:1), EC 2.3.1.51
   1-octadec-11-enoyl-sn-glycerol 3-phosphate + Cis-octadec-11-enoyl-[acyl-carrier protein] (n-C18:1) → Acyl carrier protein + 1,2-dioctadec-11-enoyl-sn-glycerol 3-phosphate  (cytosol)
   Genes: EIY97314_1 or EIY97344_1

46. Glycerol-3-phosphate dehydrogenase (NAD), EC 1.1.1.94
   Glycerol 3-phosphate + NAD+ ⇌ Dihydroxyacetone phosphate + H+ + NADH  (cytosol)
   Genes: EIY90782_1

47. Lysophospholipase L2 (2-acylglycerophosphoethanolamine, n-C12:0)
   2-Acyl-sn-glycero-3-phosphoethanolamine (n-C12:0) + H2O → Dodecanoate (n-C12:0) + Sn-Glycero-3-phosphoethanolamine + H+  (cytosol)

48. Glycerophosphodiester phosphodiesterase (Glycerophosphoethanolamine), EC 3.1.4.46
   Sn-Glycero-3-phosphoethanolamine + H2O → Ethanolamine + Glycerol 3-phosphate + H+  (cytosol)
   Genes: EIY90637_1 or EIY92710_1

49. Lysophospholipase L2 (2-acylglycerophosphoethanolamine, n-C14:0)
   2-Acyl-sn-glycero-3-phosphoethanolamine (n-C14:0) + H2O → Sn-Glycero-3-phosphoethanolamine + H+ + Tetradecanoate (n-C14:0)  (cytosol)

50. 2-acyl-glycerophospho-glycerol acyltransferase (n-C14:0)
   2-Acyl-sn-glycero-3-phosphoglycerol (n-C14:0) + ATP + Tetradecanoate (n-C14:0) → AMP + Phosphatidylglycerol (ditetradecanoyl, n-C14:0) + Diphosphate  (cytosol)
   Genes: EIY94516_1

51. Lysophospholipase L2 (2-acylglycerophosphoethanolamine, n-C14:1)
   2-Acyl-sn-glycero-3-phosphoethanolamine (n-C14:1) + H2O → Sn-Glycero-3-phosphoethanolamine + H+ + Tetradecenoate (n-C14:1)  (cytosol)

52. 2-acyl-glycerophospho-ethanolamine acyltransferase (n-C14:1)
   2-Acyl-sn-glycero-3-phosphoethanolamine (n-C14:1) + ATP + Tetradecenoate (n-C14:1) → AMP + Phosphatidylethanolamine (ditetradec-7-enoyl, n-C14:1) + Diphosphate  (cytosol)
   Genes: EIY94516_1

53. 2-acyl-glycerophospho-glycerol acyltransferase (n-C14:1)
   2-Acyl-sn-glycero-3-phosphoglycerol (n-C14:1) + ATP + Tetradecenoate (n-C14:1) → AMP + Phosphatidylglycerol (ditetradec-7-enoyl, n-C14:1) + Diphosphate  (cytosol)
   Genes: EIY94516_1

54. Lysophospholipase L2 (2-acylglycerophosphoglycerol, n-C18:1)
   2-Acyl-sn-glycero-3-phosphoglycerol (n-C18:1) + H2O → Glycerophosphoglycerol + H+ + Octadecenoate (n-C18:1)  (cytosol)

55. Glycerophosphodiester phosphodiesterase (Glycerophosphoglycerol), EC 3.1.4.46
   Glycerophosphoglycerol + H2O → Glycerol + Glycerol 3-phosphate + H+  (cytosol)
   Genes: EIY92710_1

56. 2-acyl-glycerophospho-ethanolamine acyltransferase (n-C18:1)
   2-Acyl-sn-glycero-3-phosphoethanolamine (n-C18:1) + ATP + Octadecenoate (n-C18:1) → AMP + Phosphatidylethanolamine (dioctadec-11-enoyl, n-C18:1) + Diphosphate  (cytosol)
   Genes: EIY94516_1

57. 2-acyl-glycerophospho-glycerol acyltransferase (n-C18:1)
   2-Acyl-sn-glycero-3-phosphoglycerol (n-C18:1) + ATP + Octadecenoate (n-C18:1) → AMP + Phosphatidylglycerol (dioctadec-11-enoyl, n-C18:1) + Diphosphate  (cytosol)
   Genes: EIY94516_1

58. Phosphatidate phosphatase (periplasmic, n-C18:1)
   H2O + 1,2-dioctadec-11-enoyl-sn-glycerol 3-phosphate → 1,2-Diacyl-sn-glycerol (dioctadec-11-enoyl, n-C18:1) + Phosphate  (periplasm)

59. Phosphatidylglycerol phosphate phosphatase (periplasm, n-C18:1), EC 3.1.3.27
   H2O + Phosphatidylglycerophosphate (dioctadec-11-enoyl, n-C18:1) → Phosphatidylglycerol (dioctadec-11-enoyl, n-C18:1) + Phosphate  (periplasm)

60. Phospholipase A1 (phosphatidylglycerol, n-C18:1) (periplasm)
   H2O + Phosphatidylglycerol (dioctadec-11-enoyl, n-C18:1) → 2-Acyl-sn-glycero-3-phosphoglycerol (n-C18:1) + H+ + Octadecenoate (n-C18:1)  (periplasm)

61. Phospholipase A1 (phosphatidate, n-C12:0) (periplasm), EC 3.1.1.32
   H2O + 1,2-didodecanoyl-sn-glycerol 3-phosphate → 2-dodecanoyl-sn-glycerol 3-phosphate + Dodecanoate (n-C12:0)  (periplasm)

62. Phospholipase A1 (phosphatidylethanolamine, n-C12:0) (periplasm)
   H2O + Phosphatidylethanolamine (didodecanoyl, n-C12:0) → 2-Acyl-sn-glycero-3-phosphoethanolamine (n-C12:0) + Dodecanoate (n-C12:0) + H+  (periplasm)

63. Phospholipase A1 (phosphatidylethanolamine, n-C14:0) (periplasm)
   H2O + Phosphatidylethanolamine (ditetradecanoyl, n-C14:0) → 2-Acyl-sn-glycero-3-phosphoethanolamine (n-C14:0) + H+ + Tetradecanoate (n-C14:0)  (periplasm)

64. Phospholipase A1 (phosphatidylethanolamine, n-C14:1) (periplasm)
   H2O + Phosphatidylethanolamine (ditetradec-7-enoyl, n-C14:1) → 2-Acyl-sn-glycero-3-phosphoethanolamine (n-C14:1) + H+ + Tetradecenoate (n-C14:1)  (periplasm)

65. Phospholipase A1 (phosphatidylethanolamine, n-C18:1) (periplasm)
   H2O + Phosphatidylethanolamine (dioctadec-11-enoyl, n-C18:1) → 2-Acyl-sn-glycero-3-phosphoethanolamine (n-C18:1) + H+ + Octadecenoate (n-C18:1)  (periplasm)

66. Phospholipase A1 (phosphatidylglycerol, n-C12:0) (periplasm)
   H2O + Phosphatidylglycerol (didodecanoyl, n-C12:0) → 2-Acyl-sn-glycero-3-phosphoglycerol (n-C12:0) + Dodecanoate (n-C12:0) + H+  (periplasm)

67. Phospholipase A1 (phosphatidylglycerol, n-C14:0) (periplasm)
   H2O + Phosphatidylglycerol (ditetradecanoyl, n-C14:0) → 2-Acyl-sn-glycero-3-phosphoglycerol (n-C14:0) + H+ + Tetradecanoate (n-C14:0)  (periplasm)

68. Phospholipase A1 (phosphatidylglycerol, n-C14:1) (periplasm)
   H2O + Phosphatidylglycerol (ditetradec-7-enoyl, n-C14:1) → 2-Acyl-sn-glycero-3-phosphoglycerol (n-C14:1) + H+ + Tetradecenoate (n-C14:1)  (periplasm)

69. Phospholipase A1 (phosphatidylglycerol, n-C16:0) (periplasm)
   H2O + Phosphatidylglycerol (dihexadecanoyl, n-C16:0) → 2-Acyl-sn-glycero-3-phosphoglycerol (n-C16:0) + H+ + Hexadecanoate (n-C16:0)  (periplasm)

70. Phospholipase A1 (phosphatidylglycerol, n-C16:1) (periplasm)
   H2O + Phosphatidylglycerol (dihexadec-9-enoyl, n-C16:1) → 2-Acyl-sn-glycero-3-phosphoglycerol (n-C16:1) + H+ + Hexadecenoate (n-C16:1)  (periplasm)

71. Phospholipase A1 (phosphatidylglycerol, n-C18:0) (periplasm)
   H2O + Phosphatidylglycerol (dioctadecanoyl, n-C18:0) → 2-Acyl-sn-glycero-3-phosphoglycerol (n-C18:0) + H+ + Octadecanoate (n-C18:0)  (periplasm)

72. Phospholipase A2 (phosphatidate, n-C16:0) (periplasm), EC 3.1.1.4
   H2O + 1,2-dihexadecanoyl-sn-glycerol 3-phosphate → 1-hexadecanoyl-sn-glycerol 3-phosphate + H+ + Hexadecanoate (n-C16:0)  (periplasm)

73. Lysophospholipase L1 (2-acylglycerophosphotidate, n-C16:0) (periplasm), EC 3.1.1.5
   1-hexadecanoyl-sn-glycerol 3-phosphate + H2O → Glycerol 3-phosphate + H+ + Hexadecanoate (n-C16:0)  (periplasm)

74. Phospholipase A2 (phosphatidate, n-C18:0) (periplasm), EC 3.1.1.4
   H2O + 1,2-dioctadecanoyl-sn-glycerol 3-phosphate → 1-octadecanoyl-sn-glycerol 3-phosphate + H+ + Octadecanoate (n-C18:0)  (periplasm)

75. Lysophospholipase L1 (2-acylglycerophosphotidate, n-C18:0) (periplasm), EC 3.1.1.5
   1-octadecanoyl-sn-glycerol 3-phosphate + H2O → Glycerol 3-phosphate + H+ + Octadecanoate (n-C18:0)  (periplasm)

76. Phospholipase A2 (phosphatidate, n-C18:1) (periplasm)
   H2O + 1,2-dioctadec-11-enoyl-sn-glycerol 3-phosphate → 1-octadec-11-enoyl-sn-glycerol 3-phosphate + H+ + Octadecenoate (n-C18:1)  (periplasm)

77. Lysophospholipase L1 (2-acylglycerophosphotidate, n-C18:1) (periplasm)
   1-octadec-11-enoyl-sn-glycerol 3-phosphate + H2O → Glycerol 3-phosphate + H+ + Octadecenoate (n-C18:1)  (periplasm)

78. Phospholipase A2 (phosphatidylethanolamine, n-C18:0) (periplasm)
   H2O + Phosphatidylethanolamine (dioctadecanoyl, n-C18:0) → 1-Acyl-sn-glycero-3-phosphoethanolamine (n-C18:0) + H+ + Octadecanoate (n-C18:0)  (periplasm)

79. Lysophospholipase L1 (2-acylglycerophosphoethanolamine, n-C18:0) (periplasm)
   1-Acyl-sn-glycero-3-phosphoethanolamine (n-C18:0) + H2O → Sn-Glycero-3-phosphoethanolamine + H+ + Octadecanoate (n-C18:0)  (periplasm)

80. Sulfite reductase
   5 H+ + 3 NADH + Sulfite → 3 H2O + Hydrogen sulfide + 3 NAD+  (cytosol)

Genes: EIY94516_1, EIY97314_1, EIY97344_1, EIY92486_1, EIZ01249_1, EIY90782_1, EIY90637_1, EIY92710_1, EIZ01187_1, EIZ01186_1

Subsystem: Glycerophospholipid metabolism